blankName (saracardoso/Metabolic_Models): Glucocorticoid biosynthesis
Organism: Homo sapiens
11 reactions and 8 genes.

- NAD+ + pregnenolone -> H+ + NADH + pregn-5-ene-3,20-dione in the cytosol. MAR01979 (EC 1.1.1.145), encoded by HSD3B1 or HSD3B2. PMID 2243100, 2770297, 1944309, 12832414. Closed in the default model.
- pregn-5-ene-3,20-dione -> progesterone in the cytosol. MAR01980 (EC 5.3.3.1), encoded by HSD3B1 or HSD3B2. PMID 2243100, 2770297, 1944309, 12832414. Closed in the default model.
- H+ + NADPH + O2 + progesterone -> 17alpha-hydroxyprogesterone + H2O + NADP+ in the cytosol. MAR01981 (EC 1.14.99.9), encoded by CYP17A1. PMID 10406467.
- 17alpha-hydroxyprogesterone + NADPH + O2 -> 4-androstene-3,17-dione + acetate + H2O + NADP+ in the cytosol. MAR01985 (EC 1.14.99.-), encoded by CYP17A1 or BCO2. PMID 7578007, 10049998, 10049998, 7578007. Closed in the default model.
- 17alpha-hydroxyprogesterone + H+ + NADPH + O2 -> 11-deoxycortisol + H2O + NADP+ in the cytosol. MAR01988 (EC 1.14.99.10), encoded by CYP21A2. PMID 3487786, 3038528. Closed in the default model.
- 17alpha-hydroxyprogesterone + NADPH + O2 <-> 4-androstene-3,17-dione + acetate + H2O + NADP+ in the endoplasmic reticulum. MAR01987 (EC 1.14.99.-), encoded by CYP17A1 or BCO2. PMID 7578007, 10049998, 10049998, 7578007.
- 11-deoxycortisol + H+ + NADPH + O2 -> cortisol + H2O + NADP+ in the mitochondria. MAR01995 (EC 1.14.15.4), encoded by CYP11B1 or CYP11B2. PMID 2592361, 1741400, 9536209. Closed in the default model.
- cortisol + H+ + 2 NADPH + O2 -> 11beta-hydroxyandrost-4-ene-3,17-dione + acetate + 2 H2O + 2 NADP+ in the mitochondria. MAR02000 (EC 1.14.15.4, 1.14.99.-), encoded by CYP17A1 or CYP11B1 or CYP11B2 or BCO2. PMID 10049998.
- cortisol + NADP+ -> cortisone + H+ + NADPH in the cytosol. MAR01996 (EC 1.1.1.146), encoded by HSD11B1. PMID 1885595.
- cortisol + H+ + 2 NADPH + O2 -> 11beta-hydroxyandrost-4-ene-3,17-dione + acetate + 2 H2O + 2 NADP+ in the cytosol. MAR01999 (EC 1.14.15.4, 1.14.99.9), encoded by CYP17A1 or CYP11B1 or CYP11B2 or BCO2. PMID 10049998.
- cortisol + H+ + 2 NADPH + O2 -> 11beta-hydroxyandrost-4-ene-3,17-dione + acetate + 2 H2O + 2 NADP+ in the endoplasmic reticulum. MAR02001 (EC 1.14.15.4, 1.14.99.-), encoded by CYP17A1 or CYP11B1 or CYP11B2 or BCO2. PMID 10049998. Closed in the default model.

Genes: HSD3B1, HSD3B2, CYP17A1, BCO2, CYP21A2, CYP11B1, CYP11B2, HSD11B1